One subsystem of MegaModel for ASV01569 from 3 GCFs (ModelSEED/ProjectNotebooks), a genome-scale metabolic model of Lactobacillus ultunensis DSM 16047: 66 reactions and 8 genes.
The model file names no subsystems; reactions are grouped by the subsystem or pathway that their identifiers have in BiGG, VMH, KEGG or MetaCyc, so a group may be only a fragment of its pathway.

1. 2-methylpropionyl-ACPmalonyl-[acyl-carrier-protein] C-acyltransferase (decarboxylating), EC 2.3.1.41
   2-methylpropionyl-ACP,isobutyryl-ACP + H+ + Malonyl-[acyl-carrier protein] → 4-methyl-3-oxo-pentanoyl-ACP + acyl carrier protein + CO2  (cytosol)
   Genes: 525365.3.peg.1452 and 525365.3.peg.1456

2. 4-methyl-3-oxo-pentanoyl-ACPNADP+ oxidoreductase, EC 1.1.1.100
   4-methyl-3-oxo-pentanoyl-ACP + H+ + NADPH ⇌ 4-methyl-3-hydroxy-pentanoyl-ACP + NADP+  (cytosol)
   Genes: 525365.3.peg.1453 or 525365.3.peg.21 or 525365.3.peg.716

3. 3-methylbutanoyl-ACPmalonyl-[acyl-carrier-protein] C-acyltransferase (decarboxylating), EC 2.3.1.41
   3-methylbutanoyl-ACP,isovaleryl-ACP + H+ + Malonyl-[acyl-carrier protein] → 5-methyl-3-oxo-hexanoyl-ACP + acyl carrier protein + CO2  (cytosol)
   Genes: 525365.3.peg.1452 and 525365.3.peg.1456

4. 5-methyl-3-oxo-hexanoyl-ACPNADP+ oxidoreductase, EC 1.1.1.100
   5-methyl-3-oxo-hexanoyl-ACP + H+ + NADPH ⇌ 5-methyl-3-hydroxy-hexanoyl-ACP + NADP+  (cytosol)
   Genes: 525365.3.peg.1453 or 525365.3.peg.21 or 525365.3.peg.716

5. 5-methyl-3-hydroxy-hexanoyl-ACP hydro-lyase, EC 4.2.1.59
   5-methyl-3-hydroxy-hexanoyl-ACP → 5-methyl-trans-hex-2-enoyl-ACP + H2O  (cytosol)
   Genes: 525365.3.peg.1450 or 525365.3.peg.1458

6. 5-methyl-trans-hex-2-enoyl-ACPNAD+ oxidoreductase (A-specific), EC 1.3.1.9
   5-methyl-trans-hex-2-enoyl-ACP + H+ + NADH → 5-methyl-hexanoyl-ACP + NAD+  (cytosol)
   Genes: 525365.3.peg.1446

7. 5-methyl-hexanoyl-ACPmalonyl-[acyl-carrier-protein] C-acyltransferase (decarboxylating), EC 2.3.1.41
   5-methyl-hexanoyl-ACP + H+ + Malonyl-[acyl-carrier protein] → 7-methyl-3-oxo-octanoyl-ACP + acyl carrier protein + CO2  (cytosol)
   Genes: 525365.3.peg.1452 and 525365.3.peg.1456

8. 7-methyl-3-oxo-octanoyl-ACPNADP+ oxidoreductase, EC 1.1.1.100
   7-methyl-3-oxo-octanoyl-ACP + H+ + NADPH ⇌ 7-methyl-3-hydroxy-octanoyl-ACP + NADP+  (cytosol)
   Genes: 525365.3.peg.1453 or 525365.3.peg.21 or 525365.3.peg.716

9. 7-methyl-3-hydroxy-octanoyl-ACP hydro-lyase, EC 4.2.1.59
   7-methyl-3-hydroxy-octanoyl-ACP → 7-methyl-trans-oct-2-enoyl-ACP + H2O  (cytosol)
   Genes: 525365.3.peg.1450 or 525365.3.peg.1458

10. 7-methyl-trans-oct-2-enoyl-ACPNAD+ oxidoreductase (A-specific), EC 1.3.1.9
   7-methyl-trans-oct-2-enoyl-ACP + H+ + NADH → 7-methyl-octanoyl-ACP + NAD+  (cytosol)
   Genes: 525365.3.peg.1446

11. 7-methyl-octanoyl-ACPmalonyl-[acyl-carrier-protein] C-acyltransferase (decarboxylating), EC 2.3.1.41
   7-methyl-octanoyl-ACP + H+ + Malonyl-[acyl-carrier protein] → 9-methyl-3-oxo-decanoyl-ACP + acyl carrier protein + CO2  (cytosol)
   Genes: 525365.3.peg.1452 and 525365.3.peg.1456

12. 9-methyl-3-oxo-decanoyl-ACPNADP+ oxidoreductase, EC 1.1.1.100
   9-methyl-3-oxo-decanoyl-ACP + H+ + NADPH ⇌ 9-methyl-3-hydroxy-decanoyl-ACP + NADP+  (cytosol)
   Genes: 525365.3.peg.1453 or 525365.3.peg.21 or 525365.3.peg.716

13. 9-methyl-3-hydroxy-decanoyl-ACP hydro-lyase, EC 4.2.1.59
   9-methyl-3-hydroxy-decanoyl-ACP → 9-methyl-trans-dec-2-enoyl-ACP + H2O  (cytosol)
   Genes: 525365.3.peg.1450 or 525365.3.peg.1458

14. 9-methyl-trans-dec-2-enoyl-ACPNAD+ oxidoreductase (A-specific), EC 1.3.1.9
   9-methyl-trans-dec-2-enoyl-ACP + H+ + NADH → 9-methyl-decanoyl-ACP + NAD+  (cytosol)
   Genes: 525365.3.peg.1446

15. 9-methyl-decanoyl-ACPmalonyl-[acyl-carrier-protein] C-acyltransferase (decarboxylating), EC 2.3.1.41
   9-methyl-decanoyl-ACP + H+ + Malonyl-[acyl-carrier protein] → 11-methyl-3-oxo-dodecanoyl-ACP + acyl carrier protein + CO2  (cytosol)
   Genes: 525365.3.peg.1452 and 525365.3.peg.1456

16. 11-methyl-3-oxo-dodecanoyl-ACPNADP+ oxidoreductase, EC 1.1.1.100
   11-methyl-3-oxo-dodecanoyl-ACP + H+ + NADPH ⇌ 11-methyl-3-hydroxy-dodecanoyl-ACP + NADP+  (cytosol)
   Genes: 525365.3.peg.1453 or 525365.3.peg.21 or 525365.3.peg.716

17. 11-methyl-3-hydroxy-dodecanoyl-ACP hydro-lyase, EC 4.2.1.59
   11-methyl-3-hydroxy-dodecanoyl-ACP → 11-methyl-trans-dodec-2-enoyl-ACP + H2O  (cytosol)
   Genes: 525365.3.peg.1450 or 525365.3.peg.1458

18. 11-methyl-trans-dodec-2-enoyl-ACPNAD+ oxidoreductase (A-specific), EC 1.3.1.9
   11-methyl-trans-dodec-2-enoyl-ACP + H+ + NADH → 11-methyl-dodecanoyl-ACP + NAD+  (cytosol)
   Genes: 525365.3.peg.1446

19. 11-methyl-dodecanoyl-ACPmalonyl-[acyl-carrier-protein] C-acyltransferase (decarboxylating), EC 2.3.1.41
   11-methyl-dodecanoyl-ACP + H+ + Malonyl-[acyl-carrier protein] → 13-methyl-3-oxo-tetra-decanoyl-ACP + acyl carrier protein + CO2  (cytosol)
   Genes: 525365.3.peg.1452 and 525365.3.peg.1456

20. 13-methyl-3-oxo-tetra-decanoyl-ACPNADP+ oxidoreductase, EC 1.1.1.100
   13-methyl-3-oxo-tetra-decanoyl-ACP + H+ + NADPH ⇌ 13-methyl-3-hydroxy-tetra-decanoyl-ACP + NADP+  (cytosol)
   Genes: 525365.3.peg.1453 or 525365.3.peg.21 or 525365.3.peg.716

21. 13-methyl-3-hydroxy-tetra-decanoyl-ACP hydro-lyase, EC 4.2.1.59
   13-methyl-3-hydroxy-tetra-decanoyl-ACP → 13-methyl-trans-tetra-dec-2-enoyl-ACP + H2O  (cytosol)
   Genes: 525365.3.peg.1450 or 525365.3.peg.1458

22. 13-methyl-trans-tetra-dec-2-enoyl-ACPNAD+ oxidoreductase (A-specific), EC 1.3.1.9
   13-methyl-trans-tetra-dec-2-enoyl-ACP + H+ + NADH → 13-methyl-tetra-decanoyl-ACP + NAD+  (cytosol)
   Genes: 525365.3.peg.1446

23. 13-methyl-tetra-decanoyl-ACPmalonyl-[acyl-carrier-protein] C-acyltransferase (decarboxylating), EC 2.3.1.41
   13-methyl-tetra-decanoyl-ACP + H+ + Malonyl-[acyl-carrier protein] → 15-methyl-3-oxo-hexa-decanoyl-ACP + acyl carrier protein + CO2  (cytosol)
   Genes: 525365.3.peg.1452 and 525365.3.peg.1456

24. 15-methyl-3-oxo-hexa-decanoyl-ACPNADP+ oxidoreductase, EC 1.1.1.100
   15-methyl-3-oxo-hexa-decanoyl-ACP + H+ + NADPH ⇌ 15-methyl-3-hydroxy-hexa-decanoyl-ACP + NADP+  (cytosol)
   Genes: 525365.3.peg.1453 or 525365.3.peg.21 or 525365.3.peg.716

25. 15-methyl-3-hydroxy-hexa-decanoyl-ACP hydro-lyase, EC 4.2.1.59
   15-methyl-3-hydroxy-hexa-decanoyl-ACP → 15-methyl-trans-hexa-dec-2-enoyl-ACP + H2O  (cytosol)
   Genes: 525365.3.peg.1450 or 525365.3.peg.1458

26. 15-methyl-trans-hexa-dec-2-enoyl-ACPNAD+ oxidoreductase (A-specific), EC 1.3.1.9
   15-methyl-trans-hexa-dec-2-enoyl-ACP + H+ + NADH → 15-methyl-hexa-decanoyl-ACP + NAD+  (cytosol)
   Genes: 525365.3.peg.1446

27. 4-methyl-3-oxo-hexanoyl-ACPmalonyl-[acyl-carrier-protein] C-acyltransferase (decarboxylating), EC 2.3.1.41
   2-methylbutanoyl-ACP,2-methylbutyryl-ACP + H+ + Malonyl-[acyl-carrier protein] → 4-methyl-3-oxo-hexanoyl-ACP + acyl carrier protein + CO2  (cytosol)
   Genes: 525365.3.peg.1452 and 525365.3.peg.1456

28. 4-methyl-3-oxo-hexanoyl-ACPNADP+ oxidoreductase, EC 1.1.1.100
   4-methyl-3-oxo-hexanoyl-ACP + H+ + NADPH ⇌ 4-methyl-3-hydroxy-hexanoyl-ACP + NADP+  (cytosol)
   Genes: 525365.3.peg.1453 or 525365.3.peg.21 or 525365.3.peg.716

29. 4-methyl-3-hydroxy-hexanoyl-ACP hydro-lyase, EC 4.2.1.59
   4-methyl-3-hydroxy-hexanoyl-ACP → 4-methyl-trans-hex-2-enoyl-ACP + H2O  (cytosol)
   Genes: 525365.3.peg.1450 or 525365.3.peg.1458

30. 4-methyl-trans-hex-2-enoyl-ACPNAD+ oxidoreductase (A-specific), EC 1.3.1.9
   4-methyl-trans-hex-2-enoyl-ACP + H+ + NADH → 4-methyl-hexanoyl-ACP + NAD+  (cytosol)
   Genes: 525365.3.peg.1446

31. 4-methyl-hexanoyl-ACPmalonyl-[acyl-carrier-protein] C-acyltransferase (decarboxylating), EC 2.3.1.41
   4-methyl-hexanoyl-ACP + H+ + Malonyl-[acyl-carrier protein] → 6-methyl-3-oxo-octanoyl-ACP + acyl carrier protein + CO2  (cytosol)
   Genes: 525365.3.peg.1452 and 525365.3.peg.1456

32. 6-methyl-3-oxo-octanoyl-ACPNADP+ oxidoreductase, EC 1.1.1.100
   6-methyl-3-oxo-octanoyl-ACP + H+ + NADPH ⇌ 6-methyl-3-hydroxy-octanoyl-ACP + NADP+  (cytosol)
   Genes: 525365.3.peg.1453 or 525365.3.peg.21 or 525365.3.peg.716

33. 6-methyl-3-hydroxy-octanoyl-ACP hydro-lyase, EC 4.2.1.59
   6-methyl-3-hydroxy-octanoyl-ACP → 6-methyl-trans-oct-2-enoyl-ACP + H2O  (cytosol)
   Genes: 525365.3.peg.1450 or 525365.3.peg.1458

34. 6-methyl-trans-oct-2-enoyl-ACPNAD+ oxidoreductase (A-specific), EC 1.3.1.9
   6-methyl-trans-oct-2-enoyl-ACP + H+ + NADH → 6-methyl-octanoyl-ACP + NAD+  (cytosol)
   Genes: 525365.3.peg.1446

35. 6-methyl-octanoyl-ACPmalonyl-[acyl-carrier-protein] C-acyltransferase (decarboxylating), EC 2.3.1.41
   6-methyl-octanoyl-ACP + H+ + Malonyl-[acyl-carrier protein] → 8-methyl-3-oxo-decanoyl-ACP + acyl carrier protein + CO2  (cytosol)
   Genes: 525365.3.peg.1452 and 525365.3.peg.1456

36. 8-methyl-3-oxo-decanoyl-ACPNADP+ oxidoreductase, EC 1.1.1.100
   8-methyl-3-oxo-decanoyl-ACP + H+ + NADPH ⇌ 8-methyl-3-hydroxy-decanoyl-ACP + NADP+  (cytosol)
   Genes: 525365.3.peg.1453 or 525365.3.peg.21 or 525365.3.peg.716

37. 8-methyl-3-hydroxy-decanoyl-ACP hydro-lyase, EC 4.2.1.59
   8-methyl-3-hydroxy-decanoyl-ACP → 8-methyl-trans-dec-2-enoyl-ACP + H2O  (cytosol)
   Genes: 525365.3.peg.1450 or 525365.3.peg.1458

38. 8-methyl-trans-dec-2-enoyl-ACPNAD+ oxidoreductase (A-specific), EC 1.3.1.9
   8-methyl-trans-dec-2-enoyl-ACP + H+ + NADH → 8-methyl-decanoyl-ACP + NAD+  (cytosol)
   Genes: 525365.3.peg.1446

39. 8-methyl-decanoyl-ACPmalonyl-[acyl-carrier-protein] C-acyltransferase (decarboxylating), EC 2.3.1.41
   8-methyl-decanoyl-ACP + H+ + Malonyl-[acyl-carrier protein] → 10-methyl-3-oxo-dodecanoyl-ACP + acyl carrier protein + CO2  (cytosol)
   Genes: 525365.3.peg.1452 and 525365.3.peg.1456

40. 10-methyl-3-oxo-dodecanoyl-ACPNADP+ oxidoreductase, EC 1.1.1.100
   10-methyl-3-oxo-dodecanoyl-ACP + H+ + NADPH ⇌ 10-methyl-3-hydroxy-dodecanoyl-ACP + NADP+  (cytosol)
   Genes: 525365.3.peg.1453 or 525365.3.peg.21 or 525365.3.peg.716

41. 10-methyl-3-hydroxy-dodecanoyl-ACP hydro-lyase, EC 4.2.1.59
   10-methyl-3-hydroxy-dodecanoyl-ACP → 10-methyl-trans-dodec-2-enoyl-ACP + H2O  (cytosol)
   Genes: 525365.3.peg.1450 or 525365.3.peg.1458

42. 10-methyl-trans-dodec-2-enoyl-ACPNAD+ oxidoreductase (A-specific), EC 1.3.1.9
   10-methyl-trans-dodec-2-enoyl-ACP + H+ + NADH → 10-methyl-dodecanoyl-ACP + NAD+  (cytosol)
   Genes: 525365.3.peg.1446

43. 10-methyl-dodecanoyl-ACPmalonyl-[acyl-carrier-protein] C-acyltransferase (decarboxylating), EC 2.3.1.41
   10-methyl-dodecanoyl-ACP + H+ + Malonyl-[acyl-carrier protein] → 12-methyl-3-oxo-tetra-decanoyl-ACP + acyl carrier protein + CO2  (cytosol)
   Genes: 525365.3.peg.1452 and 525365.3.peg.1456

44. 12-methyl-3-oxo-tetra-decanoyl-ACPNADP+ oxidoreductase, EC 1.1.1.100
   12-methyl-3-oxo-tetra-decanoyl-ACP + H+ + NADPH ⇌ 12-methyl-3-hydroxy-tetra-decanoyl-ACP + NADP+  (cytosol)
   Genes: 525365.3.peg.1453 or 525365.3.peg.21 or 525365.3.peg.716

45. 12-methyl-3-hydroxy-tetra-decanoyl-ACP hydro-lyase, EC 4.2.1.59
   12-methyl-3-hydroxy-tetra-decanoyl-ACP → 12-methyl-trans-tetra-dec-2-enoyl-ACP + H2O  (cytosol)
   Genes: 525365.3.peg.1450 or 525365.3.peg.1458

46. 12-methyl-trans-tetra-dec-2-enoyl-ACPNAD+ oxidoreductase (A-specific), EC 1.3.1.9
   12-methyl-trans-tetra-dec-2-enoyl-ACP + H+ + NADH → 12-methyl-tetra-decanoyl-ACP + NAD+  (cytosol)
   Genes: 525365.3.peg.1446

47. 12-methyl-tetra-decanoyl-ACPmalonyl-[acyl-carrier-protein] C-acyltransferase (decarboxylating), EC 2.3.1.41
   12-methyl-tetra-decanoyl-ACP + H+ + Malonyl-[acyl-carrier protein] → 14-methyl-3-oxo-hexa-decanoyl-ACP + acyl carrier protein + CO2  (cytosol)
   Genes: 525365.3.peg.1452 and 525365.3.peg.1456

48. 14-methyl-3-oxo-hexa-decanoyl-ACPNADP+ oxidoreductase, EC 1.1.1.100
   14-methyl-3-oxo-hexa-decanoyl-ACP + H+ + NADPH ⇌ 14-methyl-3-hydroxy-hexa-decanoyl-ACP + NADP+  (cytosol)
   Genes: 525365.3.peg.1453 or 525365.3.peg.21 or 525365.3.peg.716

49. 14-methyl-3-hydroxy-hexa-decanoyl-ACP hydro-lyase, EC 4.2.1.59
   14-methyl-3-hydroxy-hexa-decanoyl-ACP → 14-methyl-trans-hexa-dec-2-enoyl-ACP + H2O  (cytosol)
   Genes: 525365.3.peg.1450 or 525365.3.peg.1458

50. 14-methyl-trans-hexa-dec-2-enoyl-ACPNAD+ oxidoreductase (A-specific), EC 1.3.1.9
   14-methyl-trans-hexa-dec-2-enoyl-ACP + H+ + NADH → 14-methyl-hexa-decanoyl-ACP + NAD+  (cytosol)
   Genes: 525365.3.peg.1446

51. 10-methyl-trans-undec-2-enoyl-ACPNAD+ oxidoreductase (A-specific), EC 1.3.1.9
   10-methyl-trans-undec-2-enoyl-ACP + H+ + NADH → 10-methyl-undecanoyl-ACP + NAD+  (cytosol)
   Genes: 525365.3.peg.1446

52. 10-methyl-undecanoyl-ACPmalonyl-[acyl-carrier-protein] C-acyltransferase (decarboxylating), EC 2.3.1.41
   10-methyl-undecanoyl-ACP + H+ + Malonyl-[acyl-carrier protein] → 12-methyl-3-oxo-tridecanoyl-ACP + acyl carrier protein + CO2  (cytosol)
   Genes: 525365.3.peg.1452 and 525365.3.peg.1456

53. 12-methyl-3-oxo-tridecanoyl-ACPNADP+ oxidoreductase, EC 1.1.1.100
   12-methyl-3-oxo-tridecanoyl-ACP + H+ + NADPH ⇌ 12-methyl-3-hydroxy-tridecanoyl-ACP + NADP+  (cytosol)
   Genes: 525365.3.peg.1453 or 525365.3.peg.21 or 525365.3.peg.716

54. 12-methyl-trans-tridec-2-enoyl-ACPNAD+ oxidoreductase (A-specific), EC 1.3.1.9
   12-methyl-trans-tridec-2-enoyl-ACP + H+ + NADH → 12-methyl-tridecanoyl-ACP + NAD+  (cytosol)
   Genes: 525365.3.peg.1446

55. 12-methyl-tridecanoyl-ACPmalonyl-[acyl-carrier-protein] C-acyltransferase (decarboxylating), EC 2.3.1.41
   12-methyl-tridecanoyl-ACP + H+ + Malonyl-[acyl-carrier protein] → 14-methyl-3-oxo-pentadecanoyl-ACP + acyl carrier protein + CO2  (cytosol)
   Genes: 525365.3.peg.1452 and 525365.3.peg.1456

56. 14-methyl-3-oxo-pentadecanoyl-ACPNADP+ oxidoreductase, EC 1.1.1.100
   14-methyl-3-oxo-pentadecanoyl-ACP + H+ + NADPH ⇌ 14-methyl-3-hydroxy-pentadecanoyl-ACP + NADP+  (cytosol)
   Genes: 525365.3.peg.1453 or 525365.3.peg.21 or 525365.3.peg.716

57. 14-methyl-trans-pentadec-2-enoyl-ACPNAD+ oxidoreductase (A-specific), EC 1.3.1.9
   14-methyl-trans-pentadec-2-enoyl-ACP + H+ + NADH → 14-methyl-pentadecanoyl-ACP + NAD+  (cytosol)
   Genes: 525365.3.peg.1446

58. 4-methyl-trans-pent-2-enoyl-ACPNAD+ oxidoreductase (A-specific), EC 1.3.1.9
   4-methyl-trans-pent-2-enoyl-ACP + H+ + NADH → 4-methyl-pentanoyl-ACP + NAD+  (cytosol)
   Genes: 525365.3.peg.1446

59. 4-methyl-pentanoyl-ACPmalonyl-[acyl-carrier-protein] C-acyltransferase (decarboxylating), EC 2.3.1.41
   4-methyl-pentanoyl-ACP + H+ + Malonyl-[acyl-carrier protein] → 6-methyl-3-oxo-heptanoyl-ACP + acyl carrier protein + CO2  (cytosol)
   Genes: 525365.3.peg.1452 and 525365.3.peg.1456

60. 6-methyl-3-oxo-heptanoyl-ACPNADP+ oxidoreductase, EC 1.1.1.100
   6-methyl-3-oxo-heptanoyl-ACP + H+ + NADPH ⇌ 6-methyl-3-hydroxy-heptanoyl-ACP + NADP+  (cytosol)
   Genes: 525365.3.peg.1453 or 525365.3.peg.21 or 525365.3.peg.716

61. 6-methyl-trans-hept-2-enoyl-ACPNAD+ oxidoreductase (A-specific), EC 1.3.1.9
   6-methyl-trans-hept-2-enoyl-ACP + H+ + NADH → 6-methyl-heptanoyl-ACP + NAD+  (cytosol)
   Genes: 525365.3.peg.1446

62. 6-methyl-heptanoyl-ACPmalonyl-[acyl-carrier-protein] C-acyltransferase (decarboxylating), EC 2.3.1.41
   6-methyl-heptanoyl-ACP + H+ + Malonyl-[acyl-carrier protein] → 8-methyl-3-oxo-nonanoyl-ACP + acyl carrier protein + CO2  (cytosol)
   Genes: 525365.3.peg.1452 and 525365.3.peg.1456

63. 8-methyl-3-oxo-nonanoyl-ACPNADP+ oxidoreductase, EC 1.1.1.100
   8-methyl-3-oxo-nonanoyl-ACP + H+ + NADPH ⇌ 8-methyl-3-hydroxy-nonanoyl-ACP + NADP+  (cytosol)
   Genes: 525365.3.peg.1453 or 525365.3.peg.21 or 525365.3.peg.716

64. 8-methyl-trans-non-2-enoyl-ACPNAD+ oxidoreductase (A-specific), EC 1.3.1.9
   8-methyl-trans-non-2-enoyl-ACP + H+ + NADH → 8-methyl-nonanoyl-ACP + NAD+  (cytosol)
   Genes: 525365.3.peg.1446

65. 8-methyl-nonanoyl-ACPmalonyl-[acyl-carrier-protein] C-acyltransferase (decarboxylating), EC 2.3.1.41
   8-methyl-nonanoyl-ACP + H+ + Malonyl-[acyl-carrier protein] → 10-methyl-3-oxo-undecanoyl-ACP + acyl carrier protein + CO2  (cytosol)
   Genes: 525365.3.peg.1452 and 525365.3.peg.1456

66. 10-methyl-3-oxo-undecanoyl-ACPNADP+ oxidoreductase, EC 1.1.1.100
   10-methyl-3-oxo-undecanoyl-ACP + H+ + NADPH ⇌ 10-methyl-3-hydroxy-undecanoyl-ACP + NADP+  (cytosol)
   Genes: 525365.3.peg.1453 or 525365.3.peg.21 or 525365.3.peg.716

Genes: 525365.3.peg.1450, 525365.3.peg.1458, 525365.3.peg.1453, 525365.3.peg.21, 525365.3.peg.716, 525365.3.peg.1452, 525365.3.peg.1456, 525365.3.peg.1446

Subsystem: Fatty acid synthesis